One subsystem of BiGGr 562_25386, a genome-scale metabolic model of Escherichia coli (genome 562.25386): 7 reactions and 10 genes.
The model file names no subsystems; reactions are grouped by the subsystem or pathway that their identifiers have in BiGG, VMH, KEGG or MetaCyc, so a group may be only a fragment of its pathway.

1. Isocitrate lyase, EC 4.1.3.1
   isocitrate(3-) -> glyoxylate + succinate(2-)  (cytosol)
   Genes: DIDIGFBI_01099

2. malate synthase, EC 2.3.3.9
   acetyl-CoA(4-) + glyoxylate + H2O -> coenzyme A(4-) + hydron + (S)-malate(2-)  (cytosol)
   Genes: DIDIGFBI_01098 or DIDIGFBI_04955

3. malic enzyme (NAD), EC 1.1.1.38, 1.1.1.39
   (S)-malate(2-) + NAD(1-) -> CO2 + NADH(2-) + pyruvate  (cytosol)
   Genes: DIDIGFBI_03042

4. malic enzyme (NADP), EC 1.1.1.40
   (S)-malate(2-) + NADP(3-) -> CO2 + NADPH(4-) + pyruvate  (cytosol)
   Genes: DIDIGFBI_04045

5. inorganic triphosphatase, EC 3.6.1.25
   H2O + triphosphate(4-) -> hydron + phosphate + diphosphate(3-)  (cytosol)
   Genes: DIDIGFBI_04093 or DIDIGFBI_04565 or DIDIGFBI_00038

6. phosphoenolpyruvate carboxykinase, EC 4.1.1.49
   ATP(4-) + oxaloacetate(2-) -> ADP(3-) + CO2 + phosphonatoenolpyruvate  (cytosol)
   Genes: DIDIGFBI_00393

7. phosphoenolpyruvate carboxylase, EC 4.1.1.31
   CO2 + H2O + phosphonatoenolpyruvate -> hydron + oxaloacetate(2-) + phosphate  (cytosol)
   Genes: DIDIGFBI_01037

Genes: DIDIGFBI_00393, DIDIGFBI_03042, DIDIGFBI_01099, DIDIGFBI_01037, DIDIGFBI_01098, DIDIGFBI_04955, DIDIGFBI_04045, DIDIGFBI_04093, DIDIGFBI_04565, DIDIGFBI_00038

Subsystem: Anaplerotic Reactions